Fatty acid metabolism - Phosphitispora sp. TUW77
KEGG pathway phos01212
Organism: Phosphitispora sp. TUW77 (Prokaryotes > Bacteria > Clostridia > Phosphitispora)
Projected from a reference pathway through KEGG orthologs, so not all of it need apply to this organism.
Only part of this genome's gene assignments is listed here.
Class: Pathway map

Fatty acid biosynthesis, elongation (module M00083, complete in this genome)
1) Acetyl-[acyl-carrier protein] + Malonyl-[acyl-carrier protein] => Acetoacetyl-[acp]. Acetyl-[acyl-carrier protein] + Malonyl-[acyl-carrier protein] <=> Acetoacetyl-[acp] + CO2 + Acyl-carrier protein (R04355, EC 2.3.1.179). Catalysed by 3-oxoacyl-[acyl-carrier-protein] synthase II: fabF (ABFY19_07775).
2) Acetoacetyl-[acp] => (3R)-3-Hydroxybutanoyl-[acyl-carrier protein]. (3R)-3-Hydroxybutanoyl-[acyl-carrier protein] + NADP+ <=> Acetoacetyl-[acp] + NADPH + H+ (R04533, EC 1.1.1.100). Catalysed by 3-oxoacyl-[acyl-carrier protein] reductase: fabG (ABFY19_07790).
3) (3R)-3-Hydroxybutanoyl-[acyl-carrier protein] => But-2-enoyl-[acyl-carrier protein]. (3R)-3-Hydroxybutanoyl-[acyl-carrier protein] <=> But-2-enoyl-[acyl-carrier protein] + H2O (R04428, EC 4.2.1.59). Catalysed by 3-hydroxyacyl-[acyl-carrier-protein] dehydratase: fabZ (ABFY19_12845).
4) But-2-enoyl-[acyl-carrier protein] => Butyryl-[acp]. Reaction R04429 or R04430.
5) Butyryl-[acp] + Malonyl-[acyl-carrier protein] => 3-Oxohexanoyl-[acp]. Butyryl-[acp] + Malonyl-[acyl-carrier protein] <=> 3-Oxohexanoyl-[acp] + CO2 + Acyl-carrier protein (R04952, EC 2.3.1.179). Catalysed by 3-oxoacyl-[acyl-carrier-protein] synthase II: fabF.
6) 3-Oxohexanoyl-[acp] => (3R)-3-Hydroxyhexanoyl-[acyl-carrier protein]. (3R)-3-Hydroxyhexanoyl-[acyl-carrier protein] + NADP+ <=> 3-Oxohexanoyl-[acp] + NADPH + H+ (R04953, EC 1.1.1.100). Catalysed by 3-oxoacyl-[acyl-carrier protein] reductase: fabG.
7) (3R)-3-Hydroxyhexanoyl-[acyl-carrier protein] => trans-Hex-2-enoyl-[acp]. (3R)-3-Hydroxyhexanoyl-[acyl-carrier protein] <=> trans-Hex-2-enoyl-[acp] + H2O (R04954, EC 4.2.1.59). Catalysed by 3-hydroxyacyl-[acyl-carrier-protein] dehydratase: fabZ.
8) trans-Hex-2-enoyl-[acp] => Hexanoyl-[acp]. Reaction R04955 or R04956.
9) Hexanoyl-[acp] + Malonyl-[acyl-carrier protein] => 3-Oxooctanoyl-[acp]. Hexanoyl-[acp] + Malonyl-[acyl-carrier protein] <=> 3-Oxooctanoyl-[acp] + CO2 + Acyl-carrier protein (R04957, EC 2.3.1.179). Catalysed by 3-oxoacyl-[acyl-carrier-protein] synthase II: fabF.
10) 3-Oxooctanoyl-[acp] => (3R)-3-Hydroxyoctanoyl-[acyl-carrier protein]. (3R)-3-Hydroxyoctanoyl-[acyl-carrier protein] + NADP+ <=> 3-Oxooctanoyl-[acp] + NADPH + H+ (R04536, EC 1.1.1.100). Catalysed by 3-oxoacyl-[acyl-carrier protein] reductase: fabG.
11) (3R)-3-Hydroxyoctanoyl-[acyl-carrier protein] => trans-Oct-2-enoyl-[acp]. (3R)-3-Hydroxyoctanoyl-[acyl-carrier protein] <=> trans-Oct-2-enoyl-[acp] + H2O (R04537, EC 4.2.1.59). Catalysed by 3-hydroxyacyl-[acyl-carrier-protein] dehydratase: fabZ.
12) trans-Oct-2-enoyl-[acp] => Octanoyl-[acp]. Reaction R04958 or R04959.
13) Octanoyl-[acp] + Malonyl-[acyl-carrier protein] => 3-Oxodecanoyl-[acp]. Octanoyl-[acp] + Malonyl-[acyl-carrier protein] <=> 3-Oxodecanoyl-[acp] + CO2 + Acyl-carrier protein (R04960, EC 2.3.1.179). Catalysed by 3-oxoacyl-[acyl-carrier-protein] synthase II: fabF.
14) 3-Oxodecanoyl-[acp] => (3R)-3-Hydroxydecanoyl-[acyl-carrier protein]. (3R)-3-Hydroxydecanoyl-[acyl-carrier protein] + NADP+ <=> 3-Oxodecanoyl-[acp] + NADPH (R04534, EC 1.1.1.100). Catalysed by 3-oxoacyl-[acyl-carrier protein] reductase: fabG.
15) (3R)-3-Hydroxydecanoyl-[acyl-carrier protein] => trans-Dec-2-enoyl-[acp]. (3R)-3-Hydroxydecanoyl-[acyl-carrier protein] <=> trans-Dec-2-enoyl-[acp] + H2O (R04535, EC 4.2.1.59). Catalysed by 3-hydroxyacyl-[acyl-carrier-protein] dehydratase: fabZ.
16) trans-Dec-2-enoyl-[acp] => Decanoyl-[acp]. Reaction R04961 or R04962.
17) Decanoyl-[acp] + Malonyl-[acyl-carrier protein] => 3-Oxododecanoyl-[acp]. Decanoyl-[acp] + Malonyl-[acyl-carrier protein] <=> 3-Oxododecanoyl-[acp] + CO2 + Acyl-carrier protein (R04963, EC 2.3.1.179). Catalysed by 3-oxoacyl-[acyl-carrier-protein] synthase II: fabF.
18) 3-Oxododecanoyl-[acp] => (3R)-3-Hydroxydodecanoyl-[acyl-carrier protein]. (3R)-3-Hydroxydodecanoyl-[acyl-carrier protein] + NADP+ <=> 3-Oxododecanoyl-[acp] + NADPH + H+ (R04964, EC 1.1.1.100). Catalysed by 3-oxoacyl-[acyl-carrier protein] reductase: fabG.
19) (3R)-3-Hydroxydodecanoyl-[acyl-carrier protein] => trans-Dodec-2-enoyl-[acp]. (3R)-3-Hydroxydodecanoyl-[acyl-carrier protein] <=> trans-Dodec-2-enoyl-[acp] + H2O (R04965, EC 4.2.1.59). Catalysed by 3-hydroxyacyl-[acyl-carrier-protein] dehydratase: fabZ.
20) trans-Dodec-2-enoyl-[acp] => Dodecanoyl-[acyl-carrier protein]. Reaction R04724 or R04725.
21) Dodecanoyl-[acyl-carrier protein] + Malonyl-[acyl-carrier protein] => 3-Oxotetradecanoyl-[acp]. Dodecanoyl-[acyl-carrier protein] + Malonyl-[acyl-carrier protein] <=> 3-Oxotetradecanoyl-[acp] + CO2 + Acyl-carrier protein (R04726, EC 2.3.1.179). Catalysed by 3-oxoacyl-[acyl-carrier-protein] synthase II: fabF.
22) 3-Oxotetradecanoyl-[acp] => (3R)-3-Hydroxytetradecanoyl-[acyl-carrier protein]. (3R)-3-Hydroxytetradecanoyl-[acyl-carrier protein] + NADP+ <=> 3-Oxotetradecanoyl-[acp] + NADPH + H+ (R04566, EC 1.1.1.100). Catalysed by 3-oxoacyl-[acyl-carrier protein] reductase: fabG.
23) (3R)-3-Hydroxytetradecanoyl-[acyl-carrier protein] => trans-Tetradec-2-enoyl-[acp]. (3R)-3-Hydroxytetradecanoyl-[acyl-carrier protein] <=> trans-Tetradec-2-enoyl-[acp] + H2O (R04568, EC 4.2.1.59). Catalysed by 3-hydroxyacyl-[acyl-carrier-protein] dehydratase: fabZ.
24) trans-Tetradec-2-enoyl-[acp] => Tetradecanoyl-[acp]. Reaction R04966 or R04967.
25) Tetradecanoyl-[acp] + Malonyl-[acyl-carrier protein] => 3-Oxohexadecanoyl-[acp]. Tetradecanoyl-[acp] + Malonyl-[acyl-carrier protein] <=> 3-Oxohexadecanoyl-[acp] + CO2 + Acyl-carrier protein (R04968, EC 2.3.1.179). Catalysed by 3-oxoacyl-[acyl-carrier-protein] synthase II: fabF.
26) 3-Oxohexadecanoyl-[acp] => (3R)-3-Hydroxypalmitoyl-[acyl-carrier protein]. (3R)-3-Hydroxypalmitoyl-[acyl-carrier protein] + NADP+ <=> 3-Oxohexadecanoyl-[acp] + NADPH + H+ (R04543, EC 1.1.1.100). Catalysed by 3-oxoacyl-[acyl-carrier protein] reductase: fabG.
27) (3R)-3-Hydroxypalmitoyl-[acyl-carrier protein] => trans-Hexadec-2-enoyl-[acp]. (3R)-3-Hydroxypalmitoyl-[acyl-carrier protein] <=> trans-Hexadec-2-enoyl-[acp] + H2O (R04544, EC 4.2.1.59). Catalysed by 3-hydroxyacyl-[acyl-carrier-protein] dehydratase: fabZ.
28) trans-Hexadec-2-enoyl-[acp] => Hexadecanoyl-[acp]. Reaction R04969 or R04970.

Further reactions
* Acetyl-CoA => Malonyl-CoA. ATP + Acetyl-CoA + HCO3- <=> ADP + Orthophosphate + Malonyl-CoA (R00742, EC 6.4.1.2). Catalysed by acetyl-CoA carboxylase, biotin carboxylase subunit: accC (ABFY19_06045); acetyl-CoA carboxylase carboxyl transferase subunit beta: accD (ABFY19_04555).
* Malonyl-CoA => Malonyl-[acyl-carrier protein]. Malonyl-CoA + Acyl-carrier protein <=> CoA + Malonyl-[acyl-carrier protein] (R01626, EC 2.3.1.39). Catalysed by [acyl-carrier-protein] S-malonyltransferase: fabD (ABFY19_07795).
* Hexadecanoyl-[acp] => 3-Oxostearoyl-[acp]. Hexadecanoyl-[acp] + Malonyl-[acyl-carrier protein] <=> 3-Oxostearoyl-[acp] + Acyl-carrier protein + CO2 (R07762, EC 2.3.1.179). Catalysed by 3-oxoacyl-[acyl-carrier-protein] synthase II: fabF.
* 3-Oxostearoyl-[acp] => (3R)-3-Hydroxyoctadecanoyl-[acyl-carrier protein]. 3-Oxostearoyl-[acp] + NADPH + H+ <=> (3R)-3-Hydroxyoctadecanoyl-[acyl-carrier protein] + NADP+ (R07763, EC 1.1.1.100). Catalysed by 3-oxoacyl-[acyl-carrier protein] reductase: fabG.
* (3R)-3-Hydroxyoctadecanoyl-[acyl-carrier protein] => (2E)-Octadecenoyl-[acp]. (3R)-3-Hydroxyoctadecanoyl-[acyl-carrier protein] <=> (2E)-Octadecenoyl-[acp] + H2O (R07764, EC 2.3.1.-, 4.2.1.-). Catalysed by 3-hydroxyacyl-[acyl-carrier-protein] dehydratase: fabZ.

Modules complete in this genome
* Fatty acid biosynthesis, elongation (M00083)
